One subsystem of SRR9220178.asm1 (Gibbons-Lab/2021_microbiome_course_data), a genome-scale metabolic model of an organism or community that the file does not name: 24 reactions and 27 genes.
The model file names no subsystems; reactions are grouped by the subsystem or pathway that their identifiers have in BiGG, VMH, KEGG or MetaCyc, so a group may be only a fragment of its pathway.

- 4-(cytidine 5'-diphospho)-2-C-methyl-D-erythritol + ATP => 2-phospho-4-(cytidine 5'-diphospho)-2-C-methyl-D-erythritol + ADP + H+ in the cytosol. 4-(cytidine 5'-diphospho)-2-C-methyl-D-erythritol kinase, encoded by k141_9_44.
- ATP + Dephospho-CoA => ADP + CoA + H+ in the cytosol. Dephospho-CoA kinase, encoded by k141_22_81.
- GTP + 3 H2O => 2 5 Diamino 6 hydroxy 4 5 phosphoribosylamino pyrimidine + Formate + 2 H+ + Diphosphate in the cytosol. GTP cyclohydrolase II, encoded by k141_53_55.
- ATP + GTP => AMP + Guanosine 3'-diphosphate 5'-triphosphate + H+ in the cytosol. ATP:GTP 3'-diphosphotransferase (EC 2.7.6.5), encoded by k141_0_44 or k141_44_72. Rhea 22088, 22089; KEGG R00429; MetaNetX MNXR100457.
- 4-Amino-5-hydroxymethyl-2-methylpyrimidine + ATP => 4-Amino-2-methyl-5-phosphomethylpyrimidine + ADP + H+ in the cytosol. Hydroxymethylpyrimidine kinase (ATP), encoded by k141_19_8.
- ATP + H+ + Lipoate => Lipoyl-AMP + Diphosphate in the cytosol. Lipoate-ATP adenylate transferase, encoded by k141_62_108.
- ATP + R Mevalonate => R 5 Phosphomevalonate + ADP + H+ in the cytosol. Mevalonate kinase (atp), encoded by k141_57_83.
- L-Glutamate + O-Phospho-L-serine => N-(1-amino-1-carboxy-2-ethyl)-glutamic acid + Phosphate + H+ in the cytosol. N-(1-amino-1-carboxy-2-ethyl)-glutamic acid Synthase, encoded by k141_0_4.
- H2O + N-(1-amino-1-carboxy-2-ethyl)-glutamic acid + NAD+ => 2,3-diaminopropionate + 2-Oxoglutarate + H+ + NADH in the cytosol. DAPAS, encoded by k141_13_109.
- ATP + NAD+ => ADP + NADP+ + H+ in the cytosol. NAD kinase, encoded by k141_0_45.
- H2O + NMN => Phosphate + N Ribosylnicotinamide in the cytosol. Nicotinamide ribonucleotide phosphohydrolase, encoded by k141_53_4.
- Phosphate + N Ribosylnicotinamide <=> Nicotinamide + Alpha-D-Ribose 1-phosphate + H+ in the cytosol. Purine-nucleoside phosphorylase, encoded by k141_38_132.
- Nicotinate D-ribonucleoside + Phosphate <=> Nicotinate + Alpha-D-Ribose 1-phosphate + H+ in the cytosol. Nucleotide phosphatase, encoded by k141_38_132.
- ATP + Pyridoxal => ADP + Pyridoxal 5'-phosphate + H+ in the cytosol. Pyridoxal kinase, encoded by k141_19_8.
- ATP + Riboflavin C17H20N4O6 => ADP + FMN C17H19N4O9P + H+ in the cytosol. Riboflavin kinase, encoded by k141_2_132.
- ATP + FMN C17H19N4O9P + H+ => FAD + Diphosphate in the cytosol. FMN adenylyltransferase, encoded by k141_2_132.
- 4-(1-D-Ribitylamino)-5-aminouracil + 3,4-dihydroxy-2-butanone 4-phosphate => 6,7-Dimethyl-8-(1-D-ribityl)lumazine + 2 H2O + Phosphate in the cytosol. Riboflavin synthase, encoded by k141_53_54.
- Fe2+ + Staphyloferrin A <=> Iron bound extracellular staphyloferrin A in the extracellular space. Staphyloferrin A Mediated Iron Acquisition, encoded by k141_2_79 and k141_2_80 and k141_2_81.
- Fe2+ + Staphyloferrin B <=> Iron bound extracellular staphyloferrin B in the extracellular space. Staphyloferrin B Mediated Iron Acquisition, encoded by k141_2_79 and k141_2_80 and k141_2_81.
- 2 Superoxide anion + 2 H+ => Hydrogen peroxide + O2 in the cytosol. Superoxide dismutase, encoded by k141_62_4.
- ATP + CoA + O-Succinylbenzoate => AMP + Diphosphate + O-Succinylbenzoyl-CoA in the cytosol. O-succinylbenzoate-CoA ligase, encoded by k141_25_10.
- Hydrogen peroxide + Reduced thioredoxin => 2 H2O + Oxidized thioredoxin in the cytosol. Hydrogen peroxide reductase (thioredoxin) (EC 1.11.1.15, 1.11.1.16), encoded by k141_0_1 or k141_13_96 or (k141_0_1 and k141_13_96) or (k141_5_3 and k141_5_4) or (k141_13_96 and k141_5_3 and k141_5_4). MetaNetX MNXR104815.
- ATP + L-Cysteine + 1-deoxy-D-xylulose 5-phosphate + L-Tyrosine => 4-Hydroxy-benzyl alcohol + 4-Methyl-5-(2-phosphoethyl)-thiazole + L-Alanine + AMP + CO2 + H2O + Diphosphate + H+ in the cytosol. Thiazole phosphate synthesis, encoded by k141_44_6 or k141_48_10.
- ATP + Thiamin => AMP + Thiamine diphosphate + H+ in the cytosol. Thiamine diphosphokinase, encoded by k141_9_21.

Genes: k141_9_44, k141_13_109, k141_22_81, k141_2_132, k141_53_55, k141_0_44, k141_44_72, k141_19_8, k141_62_108, k141_57_83, k141_0_4, k141_0_45, k141_53_4, k141_38_132, k141_53_54, k141_2_79, k141_2_80, k141_2_81, k141_62_4, k141_25_10, k141_0_1, k141_13_96, k141_5_3, k141_5_4, k141_44_6, k141_48_10, k141_9_21

Subsystem: Cofactor and Prosthetic Group Metabolism